A KEGG organism pathway
Organism: Buttiauxella selenatireducens (Prokaryotes > Bacteria > Enterobacteria > Buttiauxella)
Genes are placed on KEGG's reference pathway by orthology. The organism may not use every step.
Only part of this genome's gene assignments is listed here.

## Reaction sequence 1
1) Nitrate => Nitrite. Nitrite + Acceptor + H2O <=> Nitrate + Reduced acceptor (R00798, EC 1.7.99.-). Catalysed by nitrate reductase / nitrite oxidoreductase, beta subunit: narH (RHD99_13090); nitrate reductase gamma subunit: narI (RHD99_13080); nitrate reductase (cytochrome): napA (RHD99_06070); nitrate reductase (cytochrome), electron transfer subunit: napB (RHD99_06075). Alternatively: Nitrate + Hydroquinone <=> Nitrite + Quinone + H2O (R09497, EC 1.7.5.1). Catalysed by nitrate reductase / nitrite oxidoreductase, beta subunit: narH; nitrate reductase gamma subunit: narI. Alternatively: 2 Ferrocytochrome + Nitrate <=> 2 Ferricytochrome + Nitrite + H2O (R03071, EC 1.9.6.1). Catalysed by nitrate reductase (cytochrome): napA.
2) Nitrite => Ammonia. Ammonia + 3 NAD+ + 2 H2O <=> Nitrite + 3 NADH + 3 H+ (R00787, EC 1.7.1.15, 1.7.1.4). Catalysed by nitrite reductase [NAD(P)H]: nirB (RHD99_13140); nitrite reductase (NADH) large subunit: nirB (RHD99_01665); nitrite reductase (NADH) small subunit: nirD (RHD99_01660).

This pathway is Nitrogen cycle - Buttiauxella selenatireducens.
KEGG pathway bsel01310
Class: Pathway map

## Modules complete in this genome
  Dissimilatory nitrate reduction, nitrate => ammonia (M00530)
